KBase model GCF_000213825.1: Vitamin B6 metabolism
Organism: Streptococcus parauberis KCTC 11537
4 reactions and 3 genes.
The model file names no subsystems; reactions are grouped by the subsystem or pathway that their identifiers have in BiGG, VMH, KEGG or MetaCyc, so a group may be only a fragment of its pathway.

1. D-erythrose 4-phosphate:NAD+ oxidoreductase (rxn01331_c0), EC 1.2.1.72
   H2O + NAD + D-Erythrose4-phosphate => NADH + 2 H+ + 4-Phosphoerythronate  (cytosol)
   Genes: STP_RS09850

2. O-Phospho-4-hydroxy-L-threonine phospho-lyase (adding water) (rxn03446_c0), EC 4.2.3.1
   H2O + 4-(Phosphonooxy)-threonine => Phosphate + 4-Hydroxy-L-threonine  (cytosol)
   Genes: STP_RS00335

3. O-Phospho-4-hydroxy-L-threonine:2-oxoglutarate aminotransferase (rxn03445_c0), EC 2.6.1.52
   2-Oxoglutarate + 4-(Phosphonooxy)-threonine <=> L-Glutamate + 2-Oxo-3-hydroxy-4-phosphobutanoate  (cytosol)
   Genes: STP_RS07570

4. Pyridoxal 5-phosphate synthase (rxn05144_c0)
   L-Glutamine + Glyceraldehyde3-phosphate + D-Ribulose5-phosphate => 3 H2O + Phosphate + Pyridoxal phosphate + L-Glutamate + H+  (cytosol)